One subsystem of EMBL GEMs Kytococcus sedentarius DSM 20547, a genome-scale metabolic model of Kytococcus sedentarius DSM 20547: 61 reactions and 10 genes.
The model file names no subsystems; reactions are grouped by the subsystem or pathway that their identifiers have in BiGG, VMH, KEGG or MetaCyc, so a group may be only a fragment of its pathway.

1. 2-acyl-glycerophospho-ethanolamine acyltransferase (n-C12:0)
   2-Acyl-sn-glycero-3-phosphoethanolamine (n-C12:0) + ATP + Dodecanoate (n-C12:0) -> AMP + Phosphatidylethanolamine (didodecanoyl, n-C12:0) + Diphosphate  (cytosol)
   Genes: WP_015779642.1

2. 2-acyl-glycerophospho-ethanolamine acyltransferase (n-C14:0)
   2-Acyl-sn-glycero-3-phosphoethanolamine (n-C14:0) + ATP + Tetradecanoate (n-C14:0) -> AMP + Phosphatidylethanolamine (ditetradecanoyl, n-C14:0) + Diphosphate  (cytosol)
   Genes: WP_015779642.1

3. 2-acyl-glycerophospho-glycerol acyltransferase (n-C12:0)
   2-Acyl-sn-glycero-3-phosphoglycerol (n-C12:0) + ATP + Dodecanoate (n-C12:0) -> AMP + Phosphatidylglycerol (didodecanoyl, n-C12:0) + Diphosphate  (cytosol)
   Genes: WP_015779642.1

4. 2-acyl-glycerophospho-glycerol acyltransferase (n-C14:0)
   2-Acyl-sn-glycero-3-phosphoglycerol (n-C14:0) + ATP + Tetradecanoate (n-C14:0) -> AMP + Phosphatidylglycerol (ditetradecanoyl, n-C14:0) + Diphosphate  (cytosol)
   Genes: WP_015779642.1

5. Acyl-(acyl carrier protein):phosphate acyltransferase (C14:1)
   H+ + Phosphate + Cis-tetradec-7-enoyl-[acyl-carrier protein] (n-C14:1) -> Acyl carrier protein + Tetradecanoyl-phosphate (n-C14:1)  (cytosol)

6. Acylphosphatase (C14:1)
   H2O + Tetradecanoyl-phosphate (n-C14:1) -> 2 H+ + Phosphate + Tetradecenoate (n-C14:1)  (cytosol)
   Genes: WP_049758631.1

7. 2-acyl-glycerophospho-ethanolamine acyltransferase (n-C14:1)
   2-Acyl-sn-glycero-3-phosphoethanolamine (n-C14:1) + ATP + Tetradecenoate (n-C14:1) -> AMP + Phosphatidylethanolamine (ditetradec-7-enoyl, n-C14:1) + Diphosphate  (cytosol)
   Genes: WP_015779642.1

8. 2-acyl-glycerophospho-glycerol acyltransferase (n-C14:1)
   2-Acyl-sn-glycero-3-phosphoglycerol (n-C14:1) + ATP + Tetradecenoate (n-C14:1) -> AMP + Phosphatidylglycerol (ditetradec-7-enoyl, n-C14:1) + Diphosphate  (cytosol)
   Genes: WP_015779642.1

9. Acyl-(acyl carrier protein):phosphate acyltransferase (C16:1)
   H+ + Cis-hexadec-9-enoyl-[acyl-carrier protein] (n-C16:1) + Phosphate -> Acyl carrier protein + Hexadecanoyl-phosphate (n-C16:1)  (cytosol)

10. Acylphosphatase (C16:1)
   H2O + Hexadecanoyl-phosphate (n-C16:1) -> 2 H+ + Hexadecenoate (n-C16:1) + Phosphate  (cytosol)
   Genes: WP_049758631.1

11. 2-acyl-glycerophospho-ethanolamine acyltransferase (n-C16:1)
   2-Acyl-sn-glycero-3-phosphoethanolamine (n-C16:1) + ATP + Hexadecenoate (n-C16:1) -> AMP + Phosphatidylethanolamine (dihexadec-9enoyl, n-C16:1) + Diphosphate  (cytosol)
   Genes: WP_015779642.1

12. 2-acyl-glycerophospho-glycerol acyltransferase (n-C16:1)
   2-Acyl-sn-glycero-3-phosphoglycerol (n-C16:1) + ATP + Hexadecenoate (n-C16:1) -> AMP + Phosphatidylglycerol (dihexadec-9-enoyl, n-C16:1) + Diphosphate  (cytosol)
   Genes: WP_015779642.1

13. Acyl-(acyl carrier protein):phosphate acyltransferase (C18:0)
   H+ + Octadecanoyl-ACP (n-C18:0ACP) + Phosphate -> Acyl carrier protein + Octadecanoyl-phosphate (n-C18:0)  (cytosol)

14. Acylphosphatase (C18:0)
   H2O + Octadecanoyl-phosphate (n-C18:0) -> 2 H+ + Octadecanoate (n-C18:0) + Phosphate  (cytosol)
   Genes: WP_049758631.1

15. 2-acyl-glycerophospho-ethanolamine acyltransferase (n-C18:0), EC 2.3.1.40
   2-Acyl-sn-glycero-3-phosphoethanolamine (n-C18:0) + ATP + Octadecanoate (n-C18:0) -> AMP + Phosphatidylethanolamine (dioctadecanoyl, n-C18:0) + Diphosphate  (cytosol)
   Genes: WP_015779642.1

16. 2-acyl-glycerophospho-glycerol acyltransferase (n-C18:0)
   2-Acyl-sn-glycero-3-phosphoglycerol (n-C18:0) + ATP + Octadecanoate (n-C18:0) -> AMP + Phosphatidylglycerol (dioctadecanoyl, n-C18:0) + Diphosphate  (cytosol)
   Genes: WP_015779642.1

17. Acyl-(acyl carrier protein):phosphate acyltransferase (C18:1)
   H+ + Cis-octadec-11-enoyl-[acyl-carrier protein] (n-C18:1) + Phosphate -> Acyl carrier protein + Octadecanoyl-phosphate (n-C18:1)  (cytosol)

18. Acylphosphatase (C18:1)
   H2O + Octadecanoyl-phosphate (n-C18:1) -> 2 H+ + Octadecenoate (n-C18:1) + Phosphate  (cytosol)
   Genes: WP_049758631.1

19. 2-acyl-glycerophospho-ethanolamine acyltransferase (n-C18:1)
   2-Acyl-sn-glycero-3-phosphoethanolamine (n-C18:1) + ATP + Octadecenoate (n-C18:1) -> AMP + Phosphatidylethanolamine (dioctadec-11-enoyl, n-C18:1) + Diphosphate  (cytosol)
   Genes: WP_015779642.1

20. 2-acyl-glycerophospho-glycerol acyltransferase (n-C18:1)
   2-Acyl-sn-glycero-3-phosphoglycerol (n-C18:1) + ATP + Octadecenoate (n-C18:1) -> AMP + Phosphatidylglycerol (dioctadec-11-enoyl, n-C18:1) + Diphosphate  (cytosol)
   Genes: WP_015779642.1

21. Diacylglycerol kinase (n-C12:0)
   1,2-Diacyl-sn-glycerol (didodecanoyl, n-C12:0) + ATP -> ADP + H+ + 1,2-didodecanoyl-sn-glycerol 3-phosphate  (cytosol)
   Genes: WP_049758424.1

22. Diacylglycerol kinase (n-C14:0)
   1,2-Diacyl-sn-glycerol (ditetradecanoyl, n-C14:0) + ATP -> ADP + H+ + 1,2-ditetradecanoyl-sn-glycerol 3-phosphate  (cytosol)
   Genes: WP_049758424.1

23. Diacylglycerol kinase (n-C14:1)
   1,2-Diacyl-sn-glycerol (ditetradec-7-enoyl, n-C14:1) + ATP -> ADP + H+ + 1,2-ditetradec-7-enoyl-sn-glycerol 3-phosphate  (cytosol)
   Genes: WP_049758424.1

24. Diacylglycerol kinase (n-C16:0), EC 2.7.1.107
   1,2-Diacyl-sn-glycerol (dihexadecanoyl, n-C16:0) + ATP -> ADP + H+ + 1,2-dihexadecanoyl-sn-glycerol 3-phosphate  (cytosol)
   Genes: WP_049758424.1

25. CDP-diacylglycerol synthetase (n-C16:0), EC 2.7.7.41
   CTP + H+ + 1,2-dihexadecanoyl-sn-glycerol 3-phosphate -> CDP-1,2-dihexadecanoylglycerol + Diphosphate  (cytosol)
   Genes: WP_015779108.1

26. Phosphatidylglycerol synthase (n-C16:0), EC 2.7.8.5
   CDP-1,2-dihexadecanoylglycerol + Glycerol 3-phosphate -> CMP + H+ + Phosphatidylglycerophosphate (dihexadecanoyl, n-C16:0)  (cytosol)
   Genes: WP_015779743.1

27. Diacylglycerol kinase (n-C16:1)
   1,2-Diacyl-sn-glycerol (dihexadec-9-enoyl, n-C16:1) + ATP -> ADP + H+ + 1,2-dihexadec-9-enoyl-sn-glycerol 3-phosphate  (cytosol)
   Genes: WP_049758424.1

28. Diacylglycerol kinase (n-C18:0)
   1,2-Diacyl-sn-glycerol (dioctadecanoyl, n-C18:0) + ATP -> ADP + H+ + 1,2-dioctadecanoyl-sn-glycerol 3-phosphate  (cytosol)
   Genes: WP_049758424.1

29. Diacylglycerol kinase (n-C18:1)
   1,2-Diacyl-sn-glycerol (dioctadec-11-enoyl, n-C18:1) + ATP -> ADP + H+ + 1,2-dioctadec-11-enoyl-sn-glycerol 3-phosphate  (cytosol)
   Genes: WP_049758424.1

30. Glycerophosphodiester phosphodiesterase (Glycerophosphoethanolamine), EC 3.1.4.46
   Sn-Glycero-3-phosphoethanolamine + H2O -> Ethanolamine + Glycerol 3-phosphate + H+  (cytosol)
   Genes: WP_015779187.1 or WP_049758651.1

31. Glycerol-3-phosphate acyltransferase (C16:0), EC 2.3.1.15
   Glycerol 3-phosphate + Palmitoyl-ACP (n-C16:0ACP) -> 1-hexadecanoyl-sn-glycerol 3-phosphate + Acyl carrier protein  (cytosol)

32. 1-hexadecanoyl-sn-glycerol 3-phosphate O-acyltransferase (n-C16:0), EC 2.3.1.51
   1-hexadecanoyl-sn-glycerol 3-phosphate + Palmitoyl-ACP (n-C16:0ACP) -> Acyl carrier protein + 1,2-dihexadecanoyl-sn-glycerol 3-phosphate  (cytosol)
   Genes: WP_015779570.1

33. Glycerol-3-phosphate dehydrogenase (NAD), EC 1.1.1.94
   Glycerol 3-phosphate + Nicotinamide adenine dinucleotide <-> Dihydroxyacetone phosphate + H+ + Nicotinamide adenine dinucleotide - reduced  (cytosol)
   Genes: WP_015779063.1

34. Lysophospholipase L2 (2-acylglycerophosphotidate, n-C16:0), EC 3.1.1.5
   2-hexadecanoyl-sn-glycerol 3-phosphate + H2O -> Glycerol 3-phosphate + 2 H+ + Hexadecanoate (n-C16:0)  (cytosol)

35. 2-acyl-glycerophospho-ethanolamine acyltransferase (n-C16:0), EC 2.3.1.40
   2-Acyl-sn-glycero-3-phosphoethanolamine (n-C16:0) + ATP + Hexadecanoate (n-C16:0) -> AMP + Phosphatidylethanolamine (dihexadecanoyl, n-C16:0) + Diphosphate  (cytosol)
   Genes: WP_015779642.1

36. 2-acyl-glycerophospho-glycerol acyltransferase (n-C16:0)
   2-Acyl-sn-glycero-3-phosphoglycerol (n-C16:0) + ATP + Hexadecanoate (n-C16:0) -> AMP + Phosphatidylglycerol (dihexadecanoyl, n-C16:0) + Diphosphate  (cytosol)
   Genes: WP_015779642.1

37. Phosphatidate phosphatase (periplasmic, n-C12:0)
   H2O + 1,2-didodecanoyl-sn-glycerol 3-phosphate -> 1,2-Diacyl-sn-glycerol (didodecanoyl, n-C12:0) + Phosphate  (periplasm)

38. Phosphatidate phosphatase (periplasmic, n-C14:0)
   H2O + 1,2-ditetradecanoyl-sn-glycerol 3-phosphate -> 1,2-Diacyl-sn-glycerol (ditetradecanoyl, n-C14:0) + Phosphate  (periplasm)

39. Phosphatidate phosphatase (periplasmic, n-C14:1)
   H2O + 1,2-ditetradec-7-enoyl-sn-glycerol 3-phosphate -> 1,2-Diacyl-sn-glycerol (ditetradec-7-enoyl, n-C14:1) + Phosphate  (periplasm)

40. Phosphatidate phosphatase (periplasmic, n-C16:1)
   H2O + 1,2-dihexadec-9-enoyl-sn-glycerol 3-phosphate -> 1,2-Diacyl-sn-glycerol (dihexadec-9-enoyl, n-C16:1) + Phosphate  (periplasm)

41. Phosphatidate phosphatase (periplasmic, n-C18:0)
   H2O + 1,2-dioctadecanoyl-sn-glycerol 3-phosphate -> 1,2-Diacyl-sn-glycerol (dioctadecanoyl, n-C18:0) + Phosphate  (periplasm)

42. Phosphatidate phosphatase (periplasmic, n-C18:1)
   H2O + 1,2-dioctadec-11-enoyl-sn-glycerol 3-phosphate -> 1,2-Diacyl-sn-glycerol (dioctadec-11-enoyl, n-C18:1) + Phosphate  (periplasm)

43. Phosphatidylglycerol phosphate phosphatase (periplasm, n-C16:0), EC 3.1.3.27
   H2O + Phosphatidylglycerophosphate (dihexadecanoyl, n-C16:0) -> Phosphatidylglycerol (dihexadecanoyl, n-C16:0) + Phosphate  (periplasm)

44. Cardiolipin synthase (periplasmic, n-C16:0)
   2 Phosphatidylglycerol (dihexadecanoyl, n-C16:0) <-> Cardiolipin (tetrahexadecanoyl, n-C16:0) + Glycerol  (periplasm)
   Genes: WP_041291183.1

45. Cardiolipin hydrolase (periplasm, n-C16:0)
   Cardiolipin (tetrahexadecanoyl, n-C16:0) + H2O -> H+ + 1,2-dihexadecanoyl-sn-glycerol 3-phosphate + Phosphatidylglycerol (dihexadecanoyl, n-C16:0)  (periplasm)

46. Phosphatidate phosphatase (periplasmic, n-C16:0), EC 3.1.3.4
   H2O + 1,2-dihexadecanoyl-sn-glycerol 3-phosphate -> 1,2-Diacyl-sn-glycerol (dihexadecanoyl, n-C16:0) + Phosphate  (periplasm)

47. Phospholipase A1 (phosphatidate, n-C16:0) (periplasm), EC 3.1.1.32
   H2O + 1,2-dihexadecanoyl-sn-glycerol 3-phosphate -> 2-hexadecanoyl-sn-glycerol 3-phosphate + Hexadecanoate (n-C16:0)  (periplasm)

48. Phospholipase A1 (phosphatidylglycerol, n-C16:0) (periplasm)
   H2O + Phosphatidylglycerol (dihexadecanoyl, n-C16:0) -> 2-Acyl-sn-glycero-3-phosphoglycerol (n-C16:0) + H+ + Hexadecanoate (n-C16:0)  (periplasm)

49. Phospholipase A1 (phosphatidylethanolamine, n-C12:0) (periplasm)
   H2O + Phosphatidylethanolamine (didodecanoyl, n-C12:0) -> 2-Acyl-sn-glycero-3-phosphoethanolamine (n-C12:0) + Dodecanoate (n-C12:0) + H+  (periplasm)

50. Phospholipase A1 (phosphatidylethanolamine, n-C14:0) (periplasm)
   H2O + Phosphatidylethanolamine (ditetradecanoyl, n-C14:0) -> 2-Acyl-sn-glycero-3-phosphoethanolamine (n-C14:0) + H+ + Tetradecanoate (n-C14:0)  (periplasm)

51. Phospholipase A1 (phosphatidylethanolamine, n-C14:1) (periplasm)
   H2O + Phosphatidylethanolamine (ditetradec-7-enoyl, n-C14:1) -> 2-Acyl-sn-glycero-3-phosphoethanolamine (n-C14:1) + H+ + Tetradecenoate (n-C14:1)  (periplasm)

52. Phospholipase A1 (phosphatidylethanolamine, n-C16:0) (periplasm), EC 3.1.1.32
   H2O + Phosphatidylethanolamine (dihexadecanoyl, n-C16:0) -> 2-Acyl-sn-glycero-3-phosphoethanolamine (n-C16:0) + H+ + Hexadecanoate (n-C16:0)  (periplasm)

53. Phospholipase A1 (phosphatidylethanolamine, n-C16:1) (periplasm)
   H2O + Phosphatidylethanolamine (dihexadec-9enoyl, n-C16:1) -> 2-Acyl-sn-glycero-3-phosphoethanolamine (n-C16:1) + H+ + Hexadecenoate (n-C16:1)  (periplasm)

54. Phospholipase A1 (phosphatidylethanolamine, n-C18:0) (periplasm), EC 3.1.1.32
   H2O + Phosphatidylethanolamine (dioctadecanoyl, n-C18:0) -> 2-Acyl-sn-glycero-3-phosphoethanolamine (n-C18:0) + H+ + Octadecanoate (n-C18:0)  (periplasm)

55. Phospholipase A1 (phosphatidylethanolamine, n-C18:1) (periplasm)
   H2O + Phosphatidylethanolamine (dioctadec-11-enoyl, n-C18:1) -> 2-Acyl-sn-glycero-3-phosphoethanolamine (n-C18:1) + H+ + Octadecenoate (n-C18:1)  (periplasm)

56. Phospholipase A1 (phosphatidylglycerol, n-C12:0) (periplasm)
   H2O + Phosphatidylglycerol (didodecanoyl, n-C12:0) -> 2-Acyl-sn-glycero-3-phosphoglycerol (n-C12:0) + Dodecanoate (n-C12:0) + H+  (periplasm)

57. Phospholipase A1 (phosphatidylglycerol, n-C14:0) (periplasm)
   H2O + Phosphatidylglycerol (ditetradecanoyl, n-C14:0) -> 2-Acyl-sn-glycero-3-phosphoglycerol (n-C14:0) + H+ + Tetradecanoate (n-C14:0)  (periplasm)

58. Phospholipase A1 (phosphatidylglycerol, n-C14:1) (periplasm)
   H2O + Phosphatidylglycerol (ditetradec-7-enoyl, n-C14:1) -> 2-Acyl-sn-glycero-3-phosphoglycerol (n-C14:1) + H+ + Tetradecenoate (n-C14:1)  (periplasm)

59. Phospholipase A1 (phosphatidylglycerol, n-C16:1) (periplasm)
   H2O + Phosphatidylglycerol (dihexadec-9-enoyl, n-C16:1) -> 2-Acyl-sn-glycero-3-phosphoglycerol (n-C16:1) + H+ + Hexadecenoate (n-C16:1)  (periplasm)

60. Phospholipase A1 (phosphatidylglycerol, n-C18:0) (periplasm)
   H2O + Phosphatidylglycerol (dioctadecanoyl, n-C18:0) -> 2-Acyl-sn-glycero-3-phosphoglycerol (n-C18:0) + H+ + Octadecanoate (n-C18:0)  (periplasm)

61. Phospholipase A1 (phosphatidylglycerol, n-C18:1) (periplasm)
   H2O + Phosphatidylglycerol (dioctadec-11-enoyl, n-C18:1) -> 2-Acyl-sn-glycero-3-phosphoglycerol (n-C18:1) + H+ + Octadecenoate (n-C18:1)  (periplasm)

Genes: WP_015779642.1, WP_015779570.1, WP_049758631.1, WP_041291183.1, WP_049758424.1, WP_015779108.1, WP_015779063.1, WP_015779187.1, WP_049758651.1, WP_015779743.1

Subsystem: Glycerophospholipid metabolism